Amino sugar and nucleotide sugar metabolism - Listeria monocytogenes La111 (serotype 1/2a)
KEGG pathway lmoe00520
Organism: Listeria monocytogenes La111 (serotype 1/2a) (Prokaryotes > Bacteria > Bacilli > Listeria)
Projected from a reference pathway through KEGG orthologs, so not all of it need apply to this organism.
Class: Metabolism > Glycan biosynthesis and metabolism

## UDP-Glc biosynthesis, Glc => UDP-Glc (module M00549, complete in this genome)
1. alpha-D-Glucose => alpha-D-Glucose 6-phosphate. ATP + alpha-D-Glucose <=> ADP + alpha-D-Glucose 6-phosphate (R01786, EC 2.7.1.2). Catalysed by glucokinase: BN418_1578.
2. alpha-D-Glucose 6-phosphate <=> D-Glucose 1-phosphate. D-Glucose 1-phosphate <=> alpha-D-Glucose 6-phosphate (R00959, EC 5.4.2.2). Catalysed by phosphoglucomutase: BN418_2931.
3. D-Glucose 1-phosphate <=> UDP-glucose. UTP + D-Glucose 1-phosphate <=> Diphosphate + UDP-glucose (R00289, EC 2.7.7.9). Catalysed by UTP--glucose-1-phosphate uridylyltransferase: BN418_1296.

## UDP-MurNAc biosynthesis, Fru-6P => UDP-MurNAc (module M00995, partly present)
1. D-Fructose 6-phosphate => D-Glucosamine 6-phosphate. Reaction R00768. No gene is listed for this step.
2. D-Glucosamine 6-phosphate <=> alpha-D-Glucosamine 1-phosphate. alpha-D-Glucosamine 1-phosphate <=> D-Glucosamine 6-phosphate (R02060, EC 5.4.2.10). Catalysed by phosphoglucosamine mutase: BN418_2549.
3. alpha-D-Glucosamine 1-phosphate => N-Acetyl-alpha-D-glucosamine 1-phosphate. Acetyl-CoA + alpha-D-Glucosamine 1-phosphate <=> CoA + N-Acetyl-alpha-D-glucosamine 1-phosphate (R05332, EC 2.3.1.157). Catalysed by bifunctional UDP-N-acetylglucosamine pyrophosphorylase / glucosamine-1-phosphate N-acetyltransferase: BN418_0208.
4. N-Acetyl-alpha-D-glucosamine 1-phosphate => UDP-N-acetyl-alpha-D-glucosamine. UTP + N-Acetyl-alpha-D-glucosamine 1-phosphate <=> Diphosphate + UDP-N-acetyl-alpha-D-glucosamine (R00416, EC 2.7.7.23). Catalysed by bifunctional UDP-N-acetylglucosamine pyrophosphorylase / glucosamine-1-phosphate N-acetyltransferase: BN418_0208.
5. UDP-N-acetyl-alpha-D-glucosamine => UDP-N-acetyl-3-(1-carboxyvinyl)-D-glucosamine. Phosphoenolpyruvate + UDP-N-acetyl-alpha-D-glucosamine <=> UDP-N-acetyl-3-(1-carboxyvinyl)-D-glucosamine + Orthophosphate (R00660, EC 2.5.1.7). Catalysed by UDP-N-acetylglucosamine 1-carboxyvinyltransferase: BN418_2987, BN418_3019.
6. UDP-N-acetyl-3-(1-carboxyvinyl)-D-glucosamine => UDP-N-acetylmuramate. UDP-N-acetylmuramate + NAD+ <=> UDP-N-acetyl-3-(1-carboxyvinyl)-D-glucosamine + NADH + H+ (R03191, EC 1.3.1.98). Catalysed by UDP-N-acetylmuramate dehydrogenase: BN418_1666. Alternatively: UDP-N-acetylmuramate + NADP+ <=> UDP-N-acetyl-3-(1-carboxyvinyl)-D-glucosamine + NADPH + H+ (R03192, EC 1.3.1.98). Catalysed by UDP-N-acetylmuramate dehydrogenase: BN418_1666.

## GDP-Man biosynthesis, Fru-6P => GDP-Man (module M01000, partly present)
1. D-Fructose 6-phosphate <=> D-Mannose 6-phosphate. D-Mannose 6-phosphate <=> D-Fructose 6-phosphate (R00772, EC 5.3.1.8). Catalysed by mannose-6-phosphate isomerase: BN418_2540.
2. D-Mannose 6-phosphate <=> D-Mannose 1-phosphate (R01818, EC 5.4.2.8). Catalysed by phosphomannomutase: BN418_1042.
3. D-Mannose 1-phosphate <=> GDP-mannose. Reaction R00885. No gene is listed for this step.

## Further reactions
  UDP-glucose <=> UDP-alpha-D-galactose (R00291, EC 5.1.3.2). Catalysed by UDP-glucose 4-epimerase: BN418_2934.
  D-Glucosamine 6-phosphate => D-Fructose 6-phosphate. D-Glucosamine 6-phosphate + H2O <=> D-Fructose 6-phosphate + Ammonia (R00765, EC 3.5.99.6). Catalysed by glucosamine-6-phosphate deaminase: BN418_1163, BN418_2785.
  Chitin => N-Acetyl-D-glucosamine. Chitin + H2O <=> N-Acetyl-D-glucosamine + Chitin (R01206, EC 3.2.1.14). Catalysed by chitinase: BN418_0107, BN418_2264.
  N-Acetyl-D-mannosamine 6-phosphate <=> N-Acetyl-D-glucosamine 6-phosphate. N-Acetyl-D-glucosamine 6-phosphate <=> N-Acetyl-D-mannosamine 6-phosphate (R02087, EC 5.1.3.9). Catalysed by N-acylglucosamine-6-phosphate 2-epimerase: BN418_3320.
  N-Acetyl-D-glucosamine 6-phosphate => D-Glucosamine 6-phosphate. N-Acetyl-D-glucosamine 6-phosphate + H2O <=> D-Glucosamine 6-phosphate + Acetate (R02059, EC 3.5.1.25). Catalysed by N-acetylglucosamine-6-phosphate deacetylase: BN418_1162, BN418_2538.
  N-Acetyl-D-glucosamine => N-Acetyl-D-glucosamine 6-phosphate. Protein N(pi)-phospho-L-histidine + N-Acetyl-D-glucosamine <=> Protein histidine + N-Acetyl-D-glucosamine 6-phosphate (R05199, EC 2.7.1.193). Catalysed by sugar PTS system EIIA component: BN418_1229.
  Chitin => Chitobiose. Chitin + H2O <=> Chitobiose + Chitin (R02334, EC 3.2.1.14). Catalysed by chitinase: BN418_0107, BN418_2264.
  N-Acetylmuramate => N-Acetylmuramic acid 6-phosphate. N-Acetylmuramate + Protein N(pi)-phospho-L-histidine <=> N-Acetylmuramic acid 6-phosphate + Protein histidine (R08559, EC 2.7.1.192). Catalysed by sugar PTS system EIIA component: BN418_1229.
  alpha-D-Glucose 6-phosphate <=> beta-D-Fructose 6-phosphate (R02740, EC 5.3.1.9). Catalysed by glucose-6-phosphate isomerase: BN418_2812.
  alpha-D-Glucose 6-phosphate <=> D-Fructose 6-phosphate (R13199, EC 5.3.1.9). Catalysed by glucose-6-phosphate isomerase: BN418_2812.
  D-Glucose 1-phosphate => dTDP-glucose. dTTP + D-Glucose 1-phosphate <=> Diphosphate + dTDP-glucose (R02328, EC 2.7.7.24). Catalysed by glucose-1-phosphate thymidylyltransferase: BN418_1299.
  D-Mannose => D-Mannose 6-phosphate. Protein N(pi)-phospho-L-histidine + D-Mannose <=> Protein histidine + D-Mannose 6-phosphate (R02630, EC 2.7.1.191). Catalysed by mannose PTS system EIIA component: BN418_0023, BN418_0905, BN418_2398; mannose PTS system EIIAB component: BN418_0098; mannose PTS system EIIC component: BN418_0099.
  D-Fructose => D-Fructose 6-phosphate. ATP + D-Fructose <=> ADP + D-Fructose 6-phosphate (R00760, EC 2.7.1.4). Catalysed by fructokinase: BN418_0949.
  D-Glucose => alpha-D-Glucose 6-phosphate. Protein N(pi)-phospho-L-histidine + D-Glucose <=> Protein histidine + alpha-D-Glucose 6-phosphate (R02738, EC 2.7.1.199). Catalysed by sugar PTS system EIIA component: BN418_1229.

## Modules complete in this genome
  UDP-Glc biosynthesis, Glc => UDP-Glc (M00549)
